Staphylococcus_aureus_subsp._aureus_COL_SEED_model (yw595/SEED): Reactions with no subsystem (part 1 of 4)
Organism: Staphylococcus aureus subsp. aureus COL
657 reactions and 348 genes.

1. Lysophospholipase L2 (2-acylglycerophosphoglycerol, n-C18:1) (rxn08851), EC 3.1.1.5
   H2O + 2-Acyl-sn-glycero-3-phosphoglycerol octadec-11-enoyl <-> H+ + Glycerophosphoglycerol + octadecenoate  (cytosol)
   Genes: (peg.1290) or (peg.479)

2. Lysophospholipase L1 (2-acylglycerophosphoglycerol, n-C12:0) (periplasm) (rxn08810), EC 3.1.1.5
   H2O + 1-Acyl-sn-glycero-3-phosphoglycerol dodecanoyl <-> H+ + ddca + Glycerophosphoglycerol  (cytosol)
   Genes: (peg.1290) or (peg.479)

3. Lysophospholipase L1 (2-acylglycerophosphoethanolamine, n-C12:0) (periplasm) (rxn08803), EC 3.1.1.5
   H2O + 1-Acyl-sn-glycero-3-phosphoethanolamine dodecanoyl <-> H+ + Glycerophosphoethanolamine + ddca  (cytosol)
   Genes: (peg.1290) or (peg.479)

4. Lysophospholipase L2 (2-acylglycerophosphoethanolamine, n-C16:1) (rxn08842), EC 3.1.1.5
   H2O + 2-Acyl-sn-glycero-3-phosphoethanolamine hexadec-9-enoyl <-> H+ + Glycerophosphoethanolamine + hexadecenoate  (cytosol)
   Genes: (peg.1290) or (peg.479)

5. Lysophospholipase L1 (2-acylglycerophosphoethanolamine, n-C16:1) (periplasm) (rxn08807), EC 3.1.1.5
   H2O + 1-Acyl-sn-glycero-3-phosphoethanolamine hexadec-9-enoyl <-> H+ + Glycerophosphoethanolamine + hexadecenoate  (cytosol)
   Genes: (peg.1290) or (peg.479)

6. Lysophospholipase L1 (2-acylglycerophosphoethanolamine, n-C18:1) (periplasm) (rxn08809), EC 3.1.1.5
   H2O + L-2-Lysophosphatidylethanolamine <-> H+ + Glycerophosphoethanolamine + octadecenoate  (cytosol)
   Genes: (peg.1290) or (peg.479)

7. Lysophospholipase L2 (2-acylglycerophosphoethanolamine, n-C18:1) (rxn08844), EC 3.1.1.5
   H2O + 2-Acyl-sn-glycero-3-phosphoethanolamine octadec-11-enoyl <-> H+ + Glycerophosphoethanolamine + octadecenoate  (cytosol)
   Genes: (peg.1290) or (peg.479)

8. Lysophospholipase L1 (2-acylglycerophosphoethanolamine, n-C14:1) (periplasm) (rxn08805), EC 3.1.1.5
   H2O + 1-Acyl-sn-glycero-3-phosphoethanolamine tetradec-7-enoyl <-> H+ + Glycerophosphoethanolamine + tetradecenoate  (cytosol)
   Genes: (peg.1290) or (peg.479)

9. Lysophospholipase L2 (2-acylglycerophosphoethanolamine, n-C14:1) (rxn08840), EC 3.1.1.5
   H2O + 2-Acyl-sn-glycero-3-phosphoethanolamine tetradec-7-enoyl <-> H+ + Glycerophosphoethanolamine + tetradecenoate  (cytosol)
   Genes: (peg.1290) or (peg.479)

10. Lysophospholipase L1 (2-acylglycerophosphoethanolamine, n-C16:0) (periplasm) (rxn08806), EC 3.1.1.5
   H2O + 1-Acyl-sn-glycero-3-phosphoethanolamine hexadecanoyl <-> H+ + Palmitate + Glycerophosphoethanolamine  (cytosol)
   Genes: (peg.1290) or (peg.479)

11. Lysophospholipase L1 (2-acylglycerophosphoglycerol, n-C16:0) (periplasm) (rxn08813), EC 3.1.1.5
   H2O + 1-Acyl-sn-glycero-3-phosphoglycerol hexadecanoyl <-> H+ + Palmitate + Glycerophosphoglycerol  (cytosol)
   Genes: (peg.1290) or (peg.479)

12. Lysophospholipase L2 (2-acylglycerophosphotidate, n-C16:0) (rxn08820), EC 3.1.1.5
   H2O + 2-hexadecanoyl-sn-glycerol 3-phosphate <-> H+ + Glycerol-3-phosphate + Palmitate  (cytosol)
   Genes: (peg.1290) or (peg.479)

13. Lysophospholipase L1 (2-acylglycerophosphotidate, n-C16:1) (periplasm) (rxn08800), EC 3.1.1.5
   H2O + 1-hexadec-9-enoyl-sn-glycerol 3-phosphate <-> H+ + Glycerol-3-phosphate + hexadecenoate  (cytosol)
   Genes: (peg.1290) or (peg.479)

14. Lysophospholipase L2 (2-acylglycerophosphotidate, n-C18:1) (rxn08823), EC 3.1.1.5
   H2O + 2-octadec-11-enoyl-sn-glycerol 3-phosphate <-> H+ + Glycerol-3-phosphate + octadecenoate  (cytosol)
   Genes: (peg.1290) or (peg.479)

15. Phosphatidylglycerol synthase (n-C18:0) (rxn09113), EC 2.7.8.5
   Glycerol-3-phosphate + CDP-1,2-dioctadecanoylglycerol <-> CMP + Phosphatidylglycerophosphate dioctadecanoyl  (cytosol)
   Genes: peg.1272

16. glycerol-3-phosphate acyltransferase (C14:0) (rxn08547), EC 2.3.1.15
   Glycerol-3-phosphate + Myristoyl-ACP -> ACP + 1-tetradecanoyl-sn-glycerol 3-phosphate  (cytosol)
   Genes: peg.1476 and peg.1668

17. 2-methylpropionyl-CoA:[acyl-carrier-protein] transferase (rxn05408), EC 2.3.1.0
   Isobutyryl-CoA + ACP <-> CoA + isobutyryl-ACP  (cytosol)
   Genes: peg.1669

18. 2-methylpropionyl-ACP:malonyl-[acyl-carrier-protein] C-acyltransferase (decarboxylating) (rxn05409), EC 2.3.1.0
   H+ + Malonyl-acyl-carrierprotein- + isobutyryl-ACP -> CO2 + ACP + 4-methyl-3-oxo-pentanoyl-ACP  (cytosol)
   Genes: peg.1138 and peg.1139

19. 3-methylbutanoyl-CoA:[acyl-carrier-protein] transferase (rxn05383), EC 2.3.1.0
   Isovaleryl-CoA + ACP <-> CoA + isovaleryl-ACP  (cytosol)
   Genes: peg.1669

20. 3-methylbutanoyl-ACP:malonyl-[acyl-carrier-protein] C-acyltransferase (decarboxylating) (rxn05384), EC 2.3.1.0
   H+ + Malonyl-acyl-carrierprotein- + isovaleryl-ACP -> CO2 + ACP + 5-methyl-3-oxo-hexanoyl-ACP  (cytosol)
   Genes: peg.1138 and peg.1139

21. 14-methyl-pentadecanoyl-ACP:[acyl-carrier-protein] transferase (rxn05456), EC 2.3.1.0
   CoA + 14-methyl-pentadecanoyl-ACP <-> fa6coa + ACP  (cytosol)
   Genes: peg.1669

22. isohexadecanoyl-1-acylglycerol-3-phosphate O-acyltransferase (rxn10219), EC 2.3.1.51
   fa6coa + 1-isohexadecanoyl-sn-glycerol 3-phosphate -> CoA + 1,2-diisohexadecanoyl-sn-glycerol 3-phosphate  (cytosol)
   Genes: peg.443

23. isohexadecanoyl-phosphatidate cytidylyltransferase (rxn10225), EC 2.7.7.41
   CTP + 1,2-diisohexadecanoyl-sn-glycerol 3-phosphate <-> PPi + CDP-1,2-diisohexadecanoylglycerol  (cytosol)
   Genes: peg.1250

24. isohexadecanoyl-CDPdiacylglycerol:sn-glycerol-3-phosphate 3-phosphatidyltransferase (rxn10264), EC 2.7.8.5
   Glycerol-3-phosphate + CDP-1,2-diisohexadecanoylglycerol <-> CMP + Diisohexadecanoylphosphatidylglycerophosphate  (cytosol)
   Genes: peg.1272

25. isohexadecanoyl-Diacylglycerol kinase (rxn10258), EC 2.7.1.107
   ATP + 1,2-Diisohexadecanoyl-sn-glycerol <-> ADP + 1,2-diisohexadecanoyl-sn-glycerol 3-phosphate  (cytosol)
   Genes: peg.1327

26. isohexadecanoyl-glycerol-3-phosphate O-acyltransferase (rxn10210), EC 2.3.1.15
   Glycerol-3-phosphate + fa6coa -> CoA + 1-isohexadecanoyl-sn-glycerol 3-phosphate  (cytosol)
   Genes: peg.1476 and peg.1668

27. 12-methyl-tridecanoyl-ACP:[acyl-carrier-protein] transferase (rxn05455), EC 2.3.1.0
   CoA + 12-methyl-tridecanoyl-ACP <-> fa1coa + ACP  (cytosol)
   Genes: peg.1669

28. isotetradecanoyl-glycerol-3-phosphate O-acyltransferase (rxn10207), EC 2.3.1.15
   Glycerol-3-phosphate + fa1coa -> CoA + 1-isotetradecanoyl-sn-glycerol 3-phosphate  (cytosol)
   Genes: peg.1476 and peg.1668

29. isotetradecanoyl-1-acylglycerol-3-phosphate O-acyltransferase (rxn10216), EC 2.3.1.51
   fa1coa + 1-isotetradecanoyl-sn-glycerol 3-phosphate -> CoA + 1,2-diisotetradecanoyl-sn-glycerol 3-phosphate  (cytosol)
   Genes: peg.443

30. isotetradecanoyl-Diacylglycerol kinase (rxn10255), EC 2.7.1.107
   ATP + 1,2-Diisotetradecanoyl-sn-glycerol <-> ADP + 1,2-diisotetradecanoyl-sn-glycerol 3-phosphate  (cytosol)
   Genes: peg.1327

31. isotetradecanoyl-phosphatidate cytidylyltransferase (rxn10222), EC 2.7.7.41
   CTP + 1,2-diisotetradecanoyl-sn-glycerol 3-phosphate <-> PPi + CDP-1,2-diisotetradecanoylglycerol  (cytosol)
   Genes: peg.1250

32. isotetradecanoyl-CDPdiacylglycerol:sn-glycerol-3-phosphate 3-phosphatidyltransferase (rxn10261), EC 2.7.8.5
   Glycerol-3-phosphate + CDP-1,2-diisotetradecanoylglycerol <-> CMP + Diisotetradecanoylphosphatidylglycerophosphate  (cytosol)
   Genes: peg.1272

33. hexadecanoyl-ACP:[acyl-carrier-protein] transferase (rxn05458), EC 2.3.1.2
   CoA + hexadecanoyl-acp <-> Palmitoyl-CoA + ACP  (cytosol)
   Genes: peg.1669

34. palmitoyl-glycerol-3-phosphate O-acyltransferase (rxn10202), EC 2.3.1.15
   Glycerol-3-phosphate + Palmitoyl-CoA -> CoA + 1-hexadecanoyl-sn-glycerol 3-phosphate  (cytosol)
   Genes: peg.1476 and peg.1668

35. Lysophospholipase L1 (2-acylglycerophosphotidate, n-C16:0) (periplasm) (rxn08799), EC 3.1.1.5
   H2O + 1-hexadecanoyl-sn-glycerol 3-phosphate <-> H+ + Glycerol-3-phosphate + Palmitate  (cytosol)
   Genes: (peg.1290) or (peg.479)

36. Lysophospholipase L2 (2-acylglycerophosphotidate, n-C14:0) (rxn08818), EC 3.1.1.5
   H2O + 2-tetradecanoyl-sn-glycerol 3-phosphate <-> H+ + Glycerol-3-phosphate + Myristic acid  (cytosol)
   Genes: (peg.1290) or (peg.479)

37. isoheptadecanoyl-CDPdiacylglycerol:sn-glycerol-3-phosphate 3-phosphatidyltransferase (rxn10259), EC 2.7.8.5
   Glycerol-3-phosphate + CDP-1,2-diisoheptadecanoylglycerol <-> CMP + Diisoheptadecanoylphosphatidylglycerophosphate  (cytosol)
   Genes: peg.1272

38. isoheptadecanoyl-Phosphatidylglycerophosphate phosphohydrolase (rxn10265), EC 3.1.3.27
   H2O + Diisoheptadecanoylphosphatidylglycerophosphate -> Phosphate + H+ + Diisoheptadecanoylphosphatidylglycerol  (cytosol)
   Genes: INITIALGAPFILLING

39. isoheptadecanoyl-cardiolipin synthase (rxn10337)
   2 Diisoheptadecanoylphosphatidylglycerol <-> Glycerol + Isoheptadecanoylcardiolipin (B. subtilis)  (cytosol)
   Genes: (peg.1439) or (peg.2058)

40. isohexadecanoyl-cardiolipin synthase (rxn10342)
   2 Diisohexadecanoylphosphatidylglycerol <-> Glycerol + Isohexadecanoylcardiolipin (B. subtilis)  (cytosol)
   Genes: (peg.1439) or (peg.2058)

41. isopentadecanoyl-cardiolipin synthase (rxn10340)
   2 Diisopentadecanoylphosphatidylglycerol <-> Glycerol + Isopentadecanoylcardiolipin (B. subtilis)  (cytosol)
   Genes: (peg.1439) or (peg.2058)

42. isotetradecanoyl-cardiolipin synthase (rxn10339)
   2 Diisotetradecanoylphosphatidylglycerol <-> Glycerol + Isotetradecanoylcardiolipin (B. subtilis)  (cytosol)
   Genes: (peg.1439) or (peg.2058)

43. palmitoyl-cardiolipin synthase (rxn10334)
   2 Phosphatidylglycerol dihexadecanoyl <-> Glycerol + Palmitoylcardiolipin (B. subtilis)  (cytosol)
   Genes: (peg.1439) or (peg.2058)

44. Glycerophosphodiester phosphodiesterase (Glycerophosphoglycerol) (rxn08669), EC 3.1.4.46
   H2O + Glycerophosphoglycerol <-> Glycerol-3-phosphate + Glycerol  (cytosol)
   Genes: (peg.1114) or (peg.1400) or (peg.437) or (peg.49) or (peg.673)

45. isopentadecanoyl-glycerol-3-phosphate O-acyltransferase (rxn10208), EC 2.3.1.15
   Glycerol-3-phosphate + fa3coa -> CoA + 1-isopentadecanoyl-sn-glycerol 3-phosphate  (cytosol)
   Genes: peg.1476 and peg.1668

46. isopentadecanoyl-1-acylglycerol-3-phosphate O-acyltransferase (rxn10217), EC 2.3.1.51
   fa3coa + 1-isopentadecanoyl-sn-glycerol 3-phosphate -> CoA + 1,2-diisopentadecanoyl-sn-glycerol 3-phosphate  (cytosol)
   Genes: peg.443

47. isopentadecanoyl-phosphatidate cytidylyltransferase (rxn10223), EC 2.7.7.41
   CTP + 1,2-diisopentadecanoyl-sn-glycerol 3-phosphate <-> PPi + CDP-1,2-diisopentadecanoylglycerol  (cytosol)
   Genes: peg.1250

48. isopentadecanoyl-CDPdiacylglycerol:sn-glycerol-3-phosphate 3-phosphatidyltransferase (rxn10262), EC 2.7.8.5
   Glycerol-3-phosphate + CDP-1,2-diisopentadecanoylglycerol <-> CMP + Diisopentadecanoylphosphatidylglycerophosphate  (cytosol)
   Genes: peg.1272

49. isopentadecanoyl-Diacylglycerol kinase (rxn10256), EC 2.7.1.107
   ATP + 1,2-Diisopentadecanoyl-sn-glycerol <-> ADP + 1,2-diisopentadecanoyl-sn-glycerol 3-phosphate  (cytosol)
   Genes: peg.1327

50. glycerol-3-phosphate dehydrogenase (ubiquinone-8) (rxn08556), EC 1.1.5.3, 1.1.99.5
   Glycerol-3-phosphate + Ubiquinone-8 -> Glycerone-phosphate + Ubiquinol-8  (cytosol)
   Genes: peg.1289

51. D-Fructose 1-phosphate D-glyceraldehyde-3-phosphate-lyase (rxn01870), EC 4.1.2.13
   D-fructose-1-phosphate <-> Glycerone-phosphate + D-Glyceraldehyde  (cytosol)
   Genes: peg.2123

52. Glycerone phosphate phosphohydrolase (alkaline optimum) (rxn00743), EC 3.1.3.1
   H2O + Glycerone-phosphate -> Phosphate + H+ + Glycerone  (cytosol)
   Genes: peg.2024

53. quinolinate synthase (rxn02988), EC 2.5.1.72
   Glycerone-phosphate + Iminoaspartate -> 2 H2O + Phosphate + H+ + Quinolinate  (cytosol)
   Genes: GAPFILLING

54. Nicotinate-nucleotide:pyrophosphate phosphoribosyltransferase (rxn02402), EC 2.4.2.19
   2 H+ + PRPP + Quinolinate -> CO2 + PPi + Nicotinate ribonucleotide  (cytosol)
   Genes: GAPFILLING

55. Nicotinate D-ribonucleotide phosphohydrolase (rxn02400), EC 3.1.3.5
   H2O + Nicotinate ribonucleotide -> Phosphate + H+ + Nicotinate D-ribonucleoside  (cytosol)
   Genes: (peg.1079) or (peg.50)

56. Nicotinate D-ribonucleoside:orthophosphate ribosyltransferase (rxn01647), EC 2.4.2.1
   Phosphate + Nicotinate D-ribonucleoside <-> Niacin + Ribose 1-phosphate  (cytosol)
   Genes: (peg.2136) or (peg.592)

57. Nicotinate-nucleotide:dimethylbenzimidazole (rxn02897), EC 2.4.2.21
   Nicotinate ribonucleotide + Dimethylbenzimidazole <-> H+ + Niacin + alpha-Ribazole 5'-phosphate  (cytosol)
   Genes: INITIALGAPFILLING

58. alpha-ribazole 5-phosphate phosphatase (rxn03150), EC 3.1.3.73
   H2O + alpha-Ribazole 5'-phosphate -> Phosphate + H+ + alpha-Ribazole  (cytosol)
   Genes: INITIALGAPFILLING

59. Adenosylcobalamin 5'-phosphate synthase (rxn03538), EC 2.7.8.26
   alpha-Ribazole + Adenosylcobinamide-GDP <-> GMP + Calomide  (cytosol)
   Genes: INITIALGAPFILLING

60. guanylate kinase (GMP:dATP) (rxn09562), EC 2.7.4.8
   dATP + GMP <-> GDP + dADP  (cytosol)
   Genes: peg.1649

61. dATP:cytidine 5'-phosphotransferase (rxn01128), EC 2.7.1.48
   dATP + Cytidine <-> CMP + dADP  (cytosol)
   Genes: peg.1499

62. ATP:nucleoside-diphosphate phosphatransferase (rxn00839), EC 2.7.4.6
   ATP + dADP <-> ADP + dATP  (cytosol)
   Genes: peg.1739

63. dATP:uridine 5'-phosphotransferase (rxn01129), EC 2.7.1.48
   dATP + Uridine <-> UMP + dADP  (cytosol)
   Genes: peg.1499

64. dCTP:uridine 5'-phosphotransferase (rxn01674), EC 2.7.1.48
   Uridine + dCTP <-> UMP + dCDP  (cytosol)
   Genes: peg.1499

65. dGTP:uridine 5'-phosphotransferase (rxn01370), EC 2.7.1.48
   dGTP + Uridine <-> UMP + dGDP  (cytosol)
   Genes: peg.1499

66. ITP:uridine 5'-phosphotransferase (rxn00715), EC 2.7.1.48
   ITP + Uridine <-> IDP + UMP  (cytosol)
   Genes: peg.1499

67. ITP:cytidine 5'-phosphotransferase (rxn00707), EC 2.7.1.48
   ITP + Cytidine <-> CMP + IDP  (cytosol)
   Genes: peg.1747

68. UTP:uridine 5'-phosphotransferase (rxn00712), EC 2.7.1.48
   UTP + Uridine <-> UDP + UMP  (cytosol)
   Genes: peg.1499

69. UDPMurAc(oyl-L-Ala-D-gamma-Glu-L-Lys-D-Ala-D-Ala):undecaprenyl- (rxn03904), EC 2.7.8.13
   Undecaprenylphosphate + UDP-N-acetylmuramoyl-L-alanyl-D-glutamyl-6-carboxy-L-lysyl-D-alanyl- D-alanine <-> UMP + Undecaprenyl-diphospho-N-acetylmuramoyl-L-alanyl-D-glutamyl-meso-2-6-diaminopimeloyl-D-alanyl-D-alanine  (cytosol)
   Genes: peg.1562

70. dUTP:uridine 5'-phosphotransferase (rxn01679), EC 2.7.1.48
   Uridine + dUTP <-> UMP + dUDP  (cytosol)
   Genes: peg.1499

71. ATP:nucleoside-phosphate phosphotransferase (rxn00119), EC 2.7.4.4
   ATP + UMP <-> ADP + UDP  (cytosol)
   Genes: peg.1765

72. UDPMurAc(oyl-L-Ala-D-gamma-Glu-L-Lys-D-Ala-D-Ala):undecaprenyl- (rxn03903), EC 2.7.8.13
   Undecaprenylphosphate + UDPMurAc(oyl-L-Ala-D-gamma-Glu-L-Lys-D-Ala-D-Ala) <-> UMP + MurAc(oyl-L-Ala-D-gamma-Glu-L-Lys-D-Ala-D-Ala)-diphospho- undecaprenol  (cytosol)
   Genes: peg.1562

73. dTTP:uridine 5'-phosphotransferase (rxn01516), EC 2.7.1.48
   Uridine + TTP <-> UMP + dTDP  (cytosol)
   Genes: peg.1499

74. ATP:uridine 5'-phosphotransferase (rxn00709), EC 2.7.1.48
   ATP + Uridine <-> ADP + UMP  (cytosol)
   Genes: peg.1499

75. UDP-N-acetylglucosamine:undecaprenylphosphate N-acetylglucosamine -1-phosphate transferase (rxn08040), EC 2.7.8.33
   UDP-N-acetylglucosamine + Undecaprenylphosphate <-> UMP + Undecaprenyl diphospho N-acetyl-glucosamine  (cytosol)
   Genes: peg.296

76. GTP:uridine 5'-phosphotransferase (rxn00713), EC 2.7.1.48
   GTP + Uridine <-> GDP + UMP  (cytosol)
   Genes: peg.1499

77. TECA4S (rxn10197)
   H2O + 30 UDP-glucose + 30 UDP-N-acetyl-D-galactosamine <-> 30 UDP + 30 UMP + tcam  (cytosol)
   Genes: INITIALGAPFILLING

78. Biomass (bio00236)
   35.2379 H2O + 40.0531 ATP + 0.0142796 NAD + 0.0142796 NADP + 0.0142796 CoA + 0.0142796 FAD + 0.0142796 Pyridoxal phosphate + 0.0142796 S-Adenosyl-L-methionine + 0.303346 L-Glutamate + 0.0142796 Mn2+ + 0.475734 Glycine + 0.0142796 Zn2+ + 0.310965 L-Alanine + 0.0655116 GTP + 0.376206 L-Lysine + 0.172388 L-Aspartate + 0.0142796 Sulfate + 0.224771 L-Arginine + 0.0403616 CTP + 0.303346 L-Glutamine + 0.251915 L-Serine + 0.0142796 Cu2+ + 0.13191 L-Methionine + 0.0436068 UTP + 0.0142796 Ca2+ + 0.0633359 L-Tryptophan + 0.20477 L-Phenylalanine + 0.129053 L-Tyrosine + 0.0661932 L-Cysteine + 0.0142796 Cl- + 0.403826 L-Leucine + 0.0132405 dATP + 0.095242 L-Histidine + 0.18715 L-Proline + 0.172388 L-Asparagine + 0.0142796 Co2+ + 0.357634 L-Valine + 0.217152 L-Threonine + 0.0142796 Calomide + 0.0142796 K+ + 0.0142796 Riboflavin + 0.00646649 dGTP + 0.0142796 Mg_Mg + 0.0142796 Spermidine + 0.314298 L-Isoleucine + 0.00646649 dCTP + 0.0132405 TTP + 0.00185936 Bactoprenyl diphosphate + 0.0142796 Fe2+ + 0.0142796 fe3 + 0.00185936 tcam + 0.0142796 ACP + 0.0142796 2-Demethylmenaquinone 8 + 0.0142796 Menaquinone 8 + 0.00185936 Peptidoglycan polymer (n subunits) + 0.00185936 glycerol teichoic acid (n=45), linked, unsubstituted + 0.00185936 glycerol teichoic acid (n=45), linked, D-ala substituted + 0.00185936 glycerol teichoic acid (n=45), linked, glucose substituted + 0.00185936 Stearoyllipoteichoic acid (n=24), linked, unsubstituted + 0.00185936 Isoheptadecanoyllipoteichoic acid (n=24), linked, unsubstituted + 0.00185936 Anteisoheptadecanoyllipoteichoic acid (n=24), linked, unsubstituted + 0.00185936 Stearoyllipoteichoic acid (n=24), linked, glucose substituted + 0.00185936 Isoheptadecanoyllipoteichoic acid (n=24), linked, glucose substituted + 0.00185936 Anteisoheptadecanoyllipoteichoic acid (n=24), linked, glucose substituted + 0.00185936 Stearoyllipoteichoic acid (n=24), linked, N-acetyl-D-glucosamine + 0.00185936 Isoheptadecanoyllipoteichoic acid (n=24), linked, N-acetyl-D-glucosamine + 0.00185936 Anteisoheptadecanoyllipoteichoic acid (n=24), linked, N-acetyl-D-glucosamine + 0.00185936 Stearoyllipoteichoic acid (n=24), linked, D-alanine substituted + 0.00185936 Isoheptadecanoyllipoteichoic acid (n=24), linked, D-alanine substituted + 0.00185936 Anteisoheptadecanoyllipoteichoic acid (n=24), linked, D-alanine substituted + 0.017548 Stearoylcardiolipin (B. subtilis) + 0.017548 Isoheptadecanoylcardiolipin (B. subtilis) + 0.017548 Anteisoheptadecanoylcardiolipin (B. subtilis) + Protein biosynthesis + DNA replication + RNA transcription -> 40 ADP + 39.9857 Phosphate + 0.163408 PPi + 40 H+ + 0.0142796 Dimethylbenzimidazole + 0.0142796 Cobinamide + Biomass + 0.0142796 apo-ACP + 0.00743743 Peptidoglycan polymer (n-1 subunits)  (cytosol)
   Genes: UNIVERSAL

79. ATP:cobinamide Cobeta-adenosyltransferase (rxn05029), EC 2.5.1.17
   ATP + Cobinamide <-> Triphosphate + Adenosyl cobinamide  (cytosol)
   Genes: GAPFILLING

80. adenylate kinase (Inorganic triphosphate) (rxn10052), EC 2.7.4.3
   AMP + H+ + Triphosphate <-> ADP + PPi  (cytosol)
   Genes: peg.2274

81. Adenosyl cobinamide kinase (rxn03536), EC 2.7.1.156
   ATP + Adenosyl cobinamide <-> ADP + H+ + Adenosyl cobinamide phosphate  (cytosol)
   Genes: GAPFILLING

82. Adenosyl cobinamide phosphate guanyltransferase (rxn03537), EC 2.7.7.62
   GTP + H+ + Adenosyl cobinamide phosphate <-> PPi + Adenosylcobinamide-GDP  (cytosol)
   Genes: INITIALGAPFILLING

83. [Acyl-carrier-protein] 4'-pantetheine-phosphohydrolase (rxn06022), EC 3.1.4.14
   H2O + ACP <-> Phosphopantetheine + apo-ACP  (cytosol)
   Genes: GAPFILLING

84. Teichoic acid (glucose substituted) export (rxn10195), EC 3.6.3.40
   Prenol-45n teichoic acid-glucose substituted + Peptidoglycan polymer (n-1 subunits) <-> Undecaprenylphosphate + glycerol teichoic acid (n=45), linked, glucose substituted  (cytosol)
   Genes: (peg.100 and peg.108) or (peg.187 and peg.188)

85. Teichoic acid (unsubstituted) export (rxn10194), EC 3.6.3.40
   Prenol-45n teichoic acid + Peptidoglycan polymer (n-1 subunits) <-> Undecaprenylphosphate + glycerol teichoic acid (n=45), linked, unsubstituted  (cytosol)
   Genes: (peg.100 and peg.108) or (peg.187 and peg.188)

86. Teichoic acid (D-alanine substituted) export (rxn10196), EC 3.6.3.40
   Prenol-45n teichoic acid-alanine substituted + Peptidoglycan polymer (n-1 subunits) <-> Undecaprenylphosphate + glycerol teichoic acid (n=45), linked, D-ala substituted  (cytosol)
   Genes: (peg.100 and peg.108) or (peg.187 and peg.188)

87. Peptidoglycan subunit synthesis (rxn10199)
   Undecaprenyl-diphospho-N-acetylmuramoyl--N-acetylglucosamine-L-ala-D-glu-meso-2-6-diaminopimeloyl-D-ala-D-ala + Peptidoglycan polymer (n-1 subunits) <-> Bactoprenyl diphosphate + Peptidoglycan polymer (n subunits)  (cytosol)
   Genes: (peg.1720) or (peg.446)

88. UDP-N-acetyl-D-mannosamine:N-acetyl-beta-D- (rxn03852), EC 2.4.1.187
   UDP-N-acetyl-D-mannosamine + Undecaprenyl diphospho N-acetyl-glucosamine <-> UDP + N-Acetyl-beta-D-mannosaminyl-1,4-N-acetyl-D- glucosaminyldiphosphoundecaprenol  (cytosol)
   Genes: peg.186

89. CDP-glycerol:poly(glycerophosphate) glycerophosphotransferase (rxn10192), EC 2.7.8.12
   45 CDPglycerol + N-Acetyl-beta-D-mannosaminyl-1,4-N-acetyl-D- glucosaminyldiphosphoundecaprenol <-> 45 CMP + Prenol-45n teichoic acid  (cytosol)
   Genes: peg.189

90. Poly(glycerol-phosphate) alpha-glucosyltransferase (rxn10193), EC 2.4.1.52
   45 UDP-glucose + Prenol-45n teichoic acid <-> 45 UDP + Prenol-45n teichoic acid-glucose substituted  (cytosol)
   Genes: (peg.1064) or (peg.1212) or (peg.68)

91. D-alanine-poly(phosphoribitol) ligase (rxn10191), EC 6.1.1.13
   45 ATP + 45 D-Alanine + Prenol-45n teichoic acid -> 45 PPi + 45 AMP + Prenol-45n teichoic acid-alanine substituted  (cytosol)
   Genes: peg.1088 and peg.1089 and peg.1090 and peg.1091

92. NAD kinase (dTTP) (rxn10060), EC 2.7.1.23
   NAD + TTP <-> NADP + dTDP  (cytosol)
   Genes: peg.1162

93. dTTP:cytidine 5'-phosphotransferase (rxn01515), EC 2.7.1.48
   TTP + Cytidine <-> CMP + dTDP  (cytosol)
   Genes: peg.1499

94. UDP-N-acetylglucosamine-N-acetylmuramyl-(pentapeptide)pyrophosphoryl-undecaprenol N-acetylglucosamine transferase (rxn03933), EC 2.4.1.227
   UDP-N-acetylglucosamine + MurAc(oyl-L-Ala-D-gamma-Glu-L-Lys-D-Ala-D-Ala)-diphospho- undecaprenol <-> UDP + Undecaprenyl-diphospho-N-acetylmuramoyl-(N-acetylglucosamine)-L-alanyl-gamma-D-glutamyl-L-lysyl-D-alanyl-D-alanine  (cytosol)
   Genes: peg.1634

95. Undecaprenyl-diphospho-N-acetylmuramoyl-(N-acetylglucosamine)- (rxn03407), EC 6.3.1.2
   ATP + NH3 + Undecaprenyl-diphospho-N-acetylmuramoyl-(N-acetylglucosamine)-L-alanyl-gamma-D-glutamyl-L-lysyl-D-alanyl-D-alanine -> ADP + Phosphate + H+ + Undecaprenyl-diphospho-N-acetylmuramoyl-(N-acetylglucosamine)-L-alanyl-D-isoglutaminyl-L-lysyl-D-alanyl-D-alanine  (cytosol)
   Genes: peg.1419

96. dUTP:cytidine 5'-phosphotransferase (rxn01706), EC 2.7.1.48
   dUTP + Cytidine <-> CMP + dUDP  (cytosol)
   Genes: peg.1499

97. ATP:dTMP phosphotransferase (rxn01517), EC 2.7.4.4
   ATP + dUMP <-> ADP + dUDP  (cytosol)
   Genes: peg.1765

98. UDP-N-acetylglucosamine-N-acetylmuramyl-(pentapeptide)pyrophosphoryl-undecaprenol N-acetylglucosamine transferase (rxn03408), EC 2.4.1.227
   UDP-N-acetylglucosamine + Undecaprenyl-diphospho-N-acetylmuramoyl-L-alanyl-D-glutamyl-meso-2-6-diaminopimeloyl-D-alanyl-D-alanine <-> UDP + Undecaprenyl-diphospho-N-acetylmuramoyl--N-acetylglucosamine-L-ala-D-glu-meso-2-6-diaminopimeloyl-D-ala-D-ala  (cytosol)
   Genes: peg.1634

99. Undecaprenyl-diphospho-N-acetylmuramoyl-(N-acetylglucosamine)- (rxn03409), EC 6.3.1.2
   ATP + NH3 + Undecaprenyl-diphospho-N-acetylmuramoyl--N-acetylglucosamine-L-ala-D-glu-meso-2-6-diaminopimeloyl-D-ala-D-ala -> ADP + Phosphate + H+ + Undecaprenyl-diphospho-N-acetylmuramoyl-(N-acetylglucosamine)-L-alanyl-D-glutaminyl-meso-2,6-diaminopimeloyl-D-alanyl-D-alanine  (cytosol)
   Genes: peg.1419

100. ATP:nucleoside-diphosphate phosphatransferase (rxn01353), EC 2.7.4.6
   ATP + dGDP <-> ADP + dGTP  (cytosol)
   Genes: peg.1739

101. dGTP:cytidine 5'-phosphotransferase (rxn01510), EC 2.7.1.48
   dGTP + Cytidine <-> CMP + dGDP  (cytosol)
   Genes: peg.1499

102. dCTP:cytidine 5'-phosphotransferase (rxn01705), EC 2.7.1.48
   dCTP + Cytidine <-> CMP + dCDP  (cytosol)
   Genes: peg.1499

103. Uridine:orthophosphate ribosyltransferase (rxn01366), EC 2.4.2.3
   Phosphate + H+ + Uridine <-> Uracil + Ribose 1-phosphate  (cytosol)
   Genes: peg.2134

104. Uracil ion-coupled transport (rxn05197), EC 2.A.40.-.-
   H+ [extracellular] + Uracil [extracellular] <-> H+ [cytosol] + Uracil [cytosol]
   Genes: peg.1639

105. N-Ribosylnicotinamide:orthophosphate ribosyltransferase (rxn01646), EC 2.4.2.1
   Phosphate + N-Ribosylnicotinamide <-> Nicotinamide + Ribose 1-phosphate  (cytosol)
   Genes: (peg.2136) or (peg.592)

106. Phosphatidylglycerol synthase (n-C12:0) (rxn09108), EC 2.7.8.5
   Glycerol-3-phosphate + CDP-1,2-didodecanoylglycerol <-> CMP + Phosphatidylglycerophosphate didodecanoyl  (cytosol)
   Genes: peg.1272

107. anteisoheptadecanoyl-glycerol-3-phosphate O-acyltransferase (rxn10206), EC 2.3.1.15
   Glycerol-3-phosphate + fa12coa -> CoA + 1-anteisoheptadecanoyl-sn-glycerol 3-phosphate  (cytosol)
   Genes: peg.1476 and peg.1668

108. anteisoheptadecanoyl-1-acylglycerol-3-phosphate O-acyltransferase (rxn10215), EC 2.3.1.51
   fa12coa + 1-anteisoheptadecanoyl-sn-glycerol 3-phosphate -> CoA + 1,2-dianteisoheptadecanoyl-sn-glycerol 3-phosphate  (cytosol)
   Genes: peg.443

109. anteisoheptadecanoyl-phosphatidate cytidylyltransferase (rxn10221), EC 2.7.7.41
   CTP + 1,2-dianteisoheptadecanoyl-sn-glycerol 3-phosphate <-> PPi + CDP-1,2-dianteisoheptadecanoylglycerol  (cytosol)
   Genes: peg.1250

110. anteisoheptadecanoyl-CDPdiacylglycerol:sn-glycerol-3-phosphate 3-phosphatidyltransferase (rxn10260), EC 2.7.8.5
   Glycerol-3-phosphate + CDP-1,2-dianteisoheptadecanoylglycerol <-> CMP + Dianteisoheptadecanoylphosphatidylglycerophosphate  (cytosol)
   Genes: peg.1272

111. anteisoheptadecanoyl-Phosphatidylglycerophosphate phosphohydrolase (rxn10266), EC 3.1.3.27
   H2O + Dianteisoheptadecanoylphosphatidylglycerophosphate -> Phosphate + H+ + Dianteisoheptadecanoylphosphatidylglycerol  (cytosol)
   Genes: INITIALGAPFILLING

112. anteisoheptadecanoyl-cardiolipin synthase (rxn10338)
   2 Dianteisoheptadecanoylphosphatidylglycerol <-> Glycerol + Anteisoheptadecanoylcardiolipin (B. subtilis)  (cytosol)
   Genes: (peg.1439) or (peg.2058)

113. anteisopentadecanoyl-cardiolipin synthase (rxn10341)
   2 Dianteisopentadecanoylphosphatidylglycerol <-> Glycerol + Anteisopentadecanoylcardiolipin (B. subtilis)  (cytosol)
   Genes: (peg.1439) or (peg.2058)

114. stearoyl-cardiolipin synthase (rxn10336)
   2 Phosphatidylglycerol dioctadecanoyl <-> Glycerol + Stearoylcardiolipin (B. subtilis)  (cytosol)
   Genes: (peg.1439) or (peg.2058)

115. glycerol transport in/out via diffusion reversible (rxn05581)
   Glycerol [cytosol] <-> Glycerol [extracellular]
   Genes: peg.1287

116. myristoyl-cardiolipin synthase (rxn10335)
   2 Phosphatidylglycerol ditetradecanoyl <-> Glycerol + Myristoylcardiolipin (B. subtilis)  (cytosol)
   Genes: (peg.1439) or (peg.2058)

117. anteisoheptadecanoyl-Diacylglycerol kinase (rxn10254), EC 2.7.1.107
   ATP + 1,2-Dianteisoheptadecanoyl-sn-glycerol <-> ADP + 1,2-dianteisoheptadecanoyl-sn-glycerol 3-phosphate  (cytosol)
   Genes: peg.1327

118. Lysophospholipase L1 (2-acylglycerophosphotidate, n-C12:0) (periplasm) (rxn08796), EC 3.1.1.5
   H2O + 1-dodecanoyl-sn-glycerol 3-phosphate <-> H+ + Glycerol-3-phosphate + ddca  (cytosol)
   Genes: (peg.1290) or (peg.479)

119. Lysophospholipase L2 (2-acylglycerophosphotidate, n-C18:0) (rxn08822), EC 3.1.1.5
   H2O + 2-octadecanoyl-sn-glycerol 3-phosphate <-> H+ + Glycerol-3-phosphate + ocdca  (cytosol)
   Genes: (peg.1290) or (peg.479)

120. myristoyl-glycerol-3-phosphate O-acyltransferase (rxn10203), EC 2.3.1.15
   Glycerol-3-phosphate + Myristoyl-CoA -> CoA + 1-tetradecanoyl-sn-glycerol 3-phosphate  (cytosol)
   Genes: peg.1476 and peg.1668

121. myristoyl-1-acylglycerol-3-phosphate O-acyltransferase (rxn10212), EC 2.3.1.51
   Myristoyl-CoA + 1-tetradecanoyl-sn-glycerol 3-phosphate -> CoA + 1,2-ditetradecanoyl-sn-glycerol 3-phosphate  (cytosol)
   Genes: peg.443

122. CDP-diacylglycerol synthetase (n-C14:0) (rxn08307), EC 2.7.7.41
   CTP + 1,2-ditetradecanoyl-sn-glycerol 3-phosphate <-> PPi + CDP-1,2-ditetradecanoylglycerol  (cytosol)
   Genes: peg.1250

123. Phosphatidylglycerol synthase (n-C14:0) (rxn09109), EC 2.7.8.5
   Glycerol-3-phosphate + CDP-1,2-ditetradecanoylglycerol <-> CMP + Phosphatidylglycerophosphate ditetradecanoyl  (cytosol)
   Genes: peg.1272

124. diacylglycerol kinase (n-C14:0) (rxn08295), EC 2.7.1.107
   ATP + 1,2-Diacyl-sn-glycerol ditetradecanoyl <-> ADP + 1,2-ditetradecanoyl-sn-glycerol 3-phosphate  (cytosol)
   Genes: peg.1327

125. Lysophospholipase L1 (2-acylglycerophosphotidate, n-C14:0) (periplasm) (rxn08797), EC 3.1.1.5
   H2O + 1-tetradecanoyl-sn-glycerol 3-phosphate <-> H+ + Glycerol-3-phosphate + Myristic acid  (cytosol)
   Genes: (peg.1290) or (peg.479)

126. glycerol-3-phosphate acyltransferase (C16:0) (rxn08549), EC 2.3.1.15
   Glycerol-3-phosphate + Palmitoyl-ACP -> ACP + 1-hexadecanoyl-sn-glycerol 3-phosphate  (cytosol)
   Genes: peg.1476 and peg.1668

127. 13-methyl-tetra-decanoyl-ACP:[acyl-carrier-protein] transferase (rxn05453), EC 2.3.1.0
   CoA + 13-methyl-tetra-decanoyl-ACP <-> fa3coa + ACP  (cytosol)
   Genes: peg.1669

128. 12-methyl-tetra-decanoyl-ACP:[acyl-carrier-protein] transferase (rxn05451), EC 2.3.1.0
   CoA + 12-methyl-tetra-decanoyl-ACP <-> fa4coa + ACP  (cytosol)
   Genes: peg.1669

129. anteisopentadecanoyl-glycerol-3-phosphate O-acyltransferase (rxn10209), EC 2.3.1.15
   Glycerol-3-phosphate + fa4coa -> CoA + 1-anteisopentadecanoyl-sn-glycerol 3-phosphate  (cytosol)
   Genes: peg.1476 and peg.1668

130. anteisopentadecanoyl-1-acylglycerol-3-phosphate O-acyltransferase (rxn10218), EC 2.3.1.51
   fa4coa + 1-anteisopentadecanoyl-sn-glycerol 3-phosphate -> CoA + 1,2-dianteisopentadecanoyl-sn-glycerol 3-phosphate  (cytosol)
   Genes: peg.443

131. anteisopentadecanoyl-Diacylglycerol kinase (rxn10257), EC 2.7.1.107
   ATP + 1,2-Dianteisopentadecanoyl-sn-glycerol <-> ADP + 1,2-dianteisopentadecanoyl-sn-glycerol 3-phosphate  (cytosol)
   Genes: peg.1327

132. anteisopentadecanoyl-phosphatidate cytidylyltransferase (rxn10224), EC 2.7.7.41
   CTP + 1,2-dianteisopentadecanoyl-sn-glycerol 3-phosphate <-> PPi + CDP-1,2-dianteisopentadecanoylglycerol  (cytosol)
   Genes: peg.1250

133. anteisopentadecanoyl-CDPdiacylglycerol:sn-glycerol-3-phosphate 3-phosphatidyltransferase (rxn10263), EC 2.7.8.5
   Glycerol-3-phosphate + CDP-1,2-dianteisopentadecanoylglycerol <-> CMP + Dianteisopentadecanoylphosphatidylglycerophosphate  (cytosol)
   Genes: peg.1272

134. 2-methylbutanoyl-CoA:[acyl-carrier-protein] transferase (rxn05358), EC 2.3.1.0
   2-Methylbutyryl-CoA + ACP <-> CoA + 2-methylbutyryl-ACP  (cytosol)
   Genes: peg.1669

135. 4-methyl-3-oxo-hexanoyl-ACP:malonyl-[acyl-carrier-protein] C-acyltransferase (decarboxylating) (rxn05359), EC 2.3.1.0
   H+ + Malonyl-acyl-carrierprotein- + 2-methylbutyryl-ACP -> CO2 + ACP + 4-methyl-3-oxo-hexanoyl-ACP  (cytosol)
   Genes: peg.1138 and peg.1139

136. tetradecanoyl-ACP:[acyl-carrier-protein] transferase (rxn05457), EC 2.3.1.1
   CoA + Myristoyl-ACP <-> Myristoyl-CoA + ACP  (cytosol)
   Genes: peg.1669

137. 14-methyl-hexa-decanoyl-ACP:[acyl-carrier-protein] transferase (rxn05452), EC 2.3.1.0
   CoA + 14-methyl-hexa-decanoyl-ACP <-> fa12coa + ACP  (cytosol)
   Genes: peg.1669

138. 15-methyl-hexa-decanoyl-ACP:[acyl-carrier-protein] transferase (rxn05454), EC 2.3.1.0
   CoA + 15-methyl-hexa-decanoyl-ACP <-> fa11coa + ACP  (cytosol)
   Genes: peg.1669

139. isoheptadecanoyl-1-acylglycerol-3-phosphate O-acyltransferase (rxn10214), EC 2.3.1.51
   fa11coa + 1-isoheptadecanoyl-sn-glycerol 3-phosphate -> CoA + 1,2-diisoheptadecanoyl-sn-glycerol 3-phosphate  (cytosol)
   Genes: peg.443

140. isoheptadecanoyl-Diacylglycerol kinase (rxn10253), EC 2.7.1.107
   ATP + 1,2-Diisoheptadecanoyl-sn-glycerol <-> ADP + 1,2-diisoheptadecanoyl-sn-glycerol 3-phosphate  (cytosol)
   Genes: peg.1327

141. isoheptadecanoyl-phosphatidate cytidylyltransferase (rxn10220), EC 2.7.7.41
   CTP + 1,2-diisoheptadecanoyl-sn-glycerol 3-phosphate <-> PPi + CDP-1,2-diisoheptadecanoylglycerol  (cytosol)
   Genes: peg.1250

142. isoheptadecanoyl-glycerol-3-phosphate O-acyltransferase (rxn10205), EC 2.3.1.15
   Glycerol-3-phosphate + fa11coa -> CoA + 1-isoheptadecanoyl-sn-glycerol 3-phosphate  (cytosol)
   Genes: peg.1476 and peg.1668

143. stearyl-ACP:[acyl-carrier-protein] transferase (rxn05459), EC 2.3.1.3
   CoA + Octodecanoyl-ACP <-> strcoa + ACP  (cytosol)
   Genes: peg.1669

144. stearoyl-1-acylglycerol-3-phosphate O-acyltransferase (rxn10213), EC 2.3.1.51
   strcoa + 1-octadecanoyl-sn-glycerol 3-phosphate -> CoA + 1,2-dioctadecanoyl-sn-glycerol 3-phosphate  (cytosol)
   Genes: peg.443

145. CDP-diacylglycerol synthetase (n-C18:0) (rxn08311), EC 2.7.7.41
   CTP + 1,2-dioctadecanoyl-sn-glycerol 3-phosphate <-> PPi + CDP-1,2-dioctadecanoylglycerol  (cytosol)
   Genes: peg.1250

146. diacylglycerol kinase (n-C18:0) (rxn08299), EC 2.7.1.107
   ATP + 1,2-Diacyl-sn-glycerol dioctadecanoyl <-> ADP + 1,2-dioctadecanoyl-sn-glycerol 3-phosphate  (cytosol)
   Genes: peg.1327

147. stearoyl-glycerol-3-phosphate O-acyltransferase (rxn10204), EC 2.3.1.15
   Glycerol-3-phosphate + strcoa -> CoA + 1-octadecanoyl-sn-glycerol 3-phosphate  (cytosol)
   Genes: peg.1476 and peg.1668

148. Lysophospholipase L1 (2-acylglycerophosphotidate, n-C18:0) (periplasm) (rxn08801), EC 3.1.1.5
   H2O + 1-octadecanoyl-sn-glycerol 3-phosphate <-> H+ + Glycerol-3-phosphate + ocdca  (cytosol)
   Genes: (peg.1290) or (peg.479)

149. Phosphatidylglycerol synthase (n-C16:0) (rxn09111), EC 2.7.8.5
   Glycerol-3-phosphate + CDP-1,2-dihexadecanoylglycerol <-> CMP + Phosphatidylglycerophosphate dihexadecanoyl  (cytosol)
   Genes: peg.1272

150. glycerol-3-phosphate acyltransferase (C14:1) (rxn08548), EC 2.3.1.15
   Glycerol-3-phosphate + Tetradecenoyl-ACP -> ACP + 1-tetradec-7-enoyl-sn-glycerol 3-phosphate  (cytosol)
   Genes: peg.1476 and peg.1668

151. 1-tetradec-7-enoyl-sn-glycerol 3-phosphate O-acyltransferase (n-C14:1) (rxn08085), EC 2.3.1.51
   Tetradecenoyl-ACP + 1-tetradec-7-enoyl-sn-glycerol 3-phosphate -> ACP + 1,2-ditetradec-7-enoyl-sn-glycerol 3-phosphate  (cytosol)
   Genes: peg.443

152. diacylglycerol kinase (n-C14:1) (rxn08296), EC 2.7.1.107
   ATP + 1,2-Diacyl-sn-glycerol ditetradec-7-enoyl <-> ADP + 1,2-ditetradec-7-enoyl-sn-glycerol 3-phosphate  (cytosol)
   Genes: peg.1327

153. CDP-diacylglycerol synthetase (n-C14:1) (rxn08308), EC 2.7.7.41
   CTP + 1,2-ditetradec-7-enoyl-sn-glycerol 3-phosphate <-> PPi + CDP-1,2-ditetradec-7-enoylglycerol  (cytosol)
   Genes: peg.1250

154. Phosphatidylglycerol synthase (n-C14:1) (rxn09110), EC 2.7.8.5
   Glycerol-3-phosphate + CDP-1,2-ditetradec-7-enoylglycerol <-> CMP + Phosphatidylglycerophosphate ditetradec-7-enoyl  (cytosol)
   Genes: peg.1272